A KEGG organism pathway
Organism: Zymomonas mobilis subsp. mobilis NRRL B-12526 (Prokaryotes > Bacteria > Alphaproteobacteria > Zymomonas)
Projected from a reference pathway through KEGG orthologs, so not all of it need apply to this organism.

Genes:
dltB (A254_00821): Protein dltB [K19294]
cysE (A254_01431): Serine acetyltransferase [K00640; EC 2.3.1.30]

Name of this pathway: Exopolysaccharide biosynthesis - Zymomonas mobilis subsp. mobilis NRRL B-12526
KEGG pathway zmr00543
Class: Metabolism > Glycan biosynthesis and metabolism

Extracellular polysaccharides or exopolysaccharides (EPS) are diverse macromolecules synthesized by microorganisms and secreted into the surrounding environment. Major parts of biofilms for bacterial communities are formed by exopolysaccharides, such as colonic acid, alginate, Psl polysaccharide, poly-N-acetyl-glucosamine and vibrio polysaccharide. Other examples of EPSs include amylovoran and stewartan in plant-pathogenic bacteria, as well as industrially used xanthan.
